KBase model GCF_000266905.1: Arginine and proline metabolism
Organism: Mycolicibacterium chubuense NBB4
22 reactions and 35 genes.
The model file names no subsystems; reactions are grouped by the subsystem or pathway that their identifiers have in BiGG, VMH, KEGG or MetaCyc, so a group may be only a fragment of its pathway.

1. L-Arginine iminohydrolase, EC 3.5.3.6
   H2O + L-Arginine → NH3 + Citrulline  (cytosol)
   Genes: MYCCH_RS20605

2. Proline dehydrogenase, EC 1.5.99.8
   FAD + L-Proline ⇌ FADH2 + 1-Pyrroline-5-carboxylate  (cytosol)
   Genes: MYCCH_RS19260

3. L-Proline:NADP+ 5-oxidoreductase, EC 1.5.1.2
   NADP + L-Proline ⇌ NADPH + 2 H+ + 1-Pyrroline-5-carboxylate  (cytosol)
   Genes: MYCCH_RS02995

4. L-Proline:NAD+ 5-oxidoreductase, EC 1.5.1.2
   NAD + L-Proline ⇌ NADH + 2 H+ + 1-Pyrroline-5-carboxylate  (cytosol)
   Genes: MYCCH_RS02995

5. N2-Acetyl-L-ornithine:2-oxoglutarate aminotransferase, EC 2.6.1.11
   2-Oxoglutarate + N-Acetylornithine ⇌ L-Glutamate + 2-Acetamido-5-oxopentanoate  (cytosol)
   Genes: MYCCH_RS12800

6. ATP:L-glutamate 5-phosphotransferase, EC 2.7.2.11
   ATP + L-Glutamate ⇌ ADP + L-Glutamyl 5-phosphate  (cytosol)
   Genes: MYCCH_RS16810

7. L-glutamate-5-semialdehyde:NADP+ 5-oxidoreductase (phosphorylating), EC 1.2.1.41
   NADPH + H+ + L-Glutamyl 5-phosphate → NADP + Phosphate + L-Glutamate5-semialdehyde  (cytosol)
   Genes: MYCCH_RS16760

8. L-glutamate 5-semialdehyde dehydratase (spontaneous)
   L-Glutamate5-semialdehyde → H2O + H+ + 1-Pyrroline-5-carboxylate  (cytosol)

9. L-Ornithine:2-oxo-acid aminotransferase, EC 2.6.1.13
   2-Oxoglutarate + Ornithine ⇌ L-Glutamate + L-Glutamate5-semialdehyde  (cytosol)
   Genes: MYCCH_RS04535

10. Acetyl-CoA:L-glutamate N-acetyltransferase, EC 2.3.1.1
   Acetyl-CoA + L-Glutamate → CoA + H+ + N-Acetyl-L-glutamate  (cytosol)
   Genes: MYCCH_RS12790

11. N2-Acetyl-L-ornithine:L-glutamate N-acetyltransferase, EC 2.3.1.35
   L-Glutamate + N-Acetylornithine ⇌ Ornithine + N-Acetyl-L-glutamate  (cytosol)
   Genes: MYCCH_RS12790

12. Carbamoyl-phosphate:L-ornithine carbamoyltransferase, EC 2.1.3.3
   Ornithine + Carbamoylphosphate → Phosphate + H+ + Citrulline  (cytosol)
   Genes: MYCCH_RS12805

13. L-ornithine carboxy-lyase (putrescine-forming), EC 4.1.1.17
   Ornithine + H+ → CO2 + Putrescine  (cytosol)

14. ATP:N-acetyl-L-glutamate 5-phosphotransferase, EC 2.7.2.8
   ATP + N-Acetyl-L-glutamate ⇌ ADP + n-acetylglutamyl-phosphate  (cytosol)
   Genes: MYCCH_RS12795

15. N-acetyl-L-glutamate-5-semialdehyde:NADP+ 5-oxidoreductase (phosphrylating), EC 1.2.1.38
   NADPH + H+ + n-acetylglutamyl-phosphate → NADP + Phosphate + 2-Acetamido-5-oxopentanoate  (cytosol)
   Genes: MYCCH_RS12785

16. L-Glutamate 5-semialdehyde:NAD+ oxidoreductase, EC 1.2.1.88, 1.5.1.12
   H2O + NAD + L-Glutamate5-semialdehyde → NADH + L-Glutamate + 2 H+  (cytosol)
   Genes: MYCCH_RS19265

17. 4-Guanidinobutanamide amidohydrolase, EC 3.5.1.4
   H2O + 4-Guanidinobutanamide → NH3 + 4-Guanidinobutanoate  (cytosol)
   Genes: MYCCH_RS02905

18. L-arginine carboxy-lyase (agmatine-forming), EC 4.1.1.19
   L-Arginine + H+ → CO2 + Agmatine  (cytosol)
   Genes: MYCCH_RS00155

19. trans-4-Hydroxy-L-proline:(acceptor) oxidoreductase, EC 1.5.-.-
   FAD + trans-4-Hydroxy-L-proline ⇌ FADH2 + 3-Hydroxy-L-1-pyrroline-5-carboxylate  (cytosol)
   Genes: MYCCH_RS19260

20. 4-Aminobutyraldehyde:NAD+ oxidoreductase, EC 1.2.1.3
   H2O + NADP + 4-Aminobutanal → NADPH + 2 H+ + GABA  (cytosol)
   Genes: MYCCH_RS22130 and MYCCH_RS17770 and MYCCH_RS08560 and MYCCH_RS16245 and MYCCH_RS00205 and MYCCH_RS28840 and MYCCH_RS09665 and MYCCH_RS07735 and MYCCH_RS21215 and MYCCH_RS06775 and MYCCH_RS00455 and MYCCH_RS01030 and MYCCH_RS02705 and MYCCH_RS09500 and MYCCH_RS17995 and MYCCH_RS05195 and MYCCH_RS28945 and MYCCH_RS12180 and MYCCH_RS17575

21. 4-aminobutanal:NAD+ 1-oxidoreductase, EC 1.2.1.-, 1.2.1.19, 1.2.1.3
   H2O + NAD + 4-Aminobutanal → NADH + 2 H+ + GABA  (cytosol)
   Genes: MYCCH_RS17770 and MYCCH_RS22130 and MYCCH_RS28840 and MYCCH_RS16245 and MYCCH_RS00205 and MYCCH_RS08560 and MYCCH_RS09665 and MYCCH_RS07735 and MYCCH_RS21215 and MYCCH_RS00455 and MYCCH_RS06775 and MYCCH_RS01030 and MYCCH_RS02705 and MYCCH_RS09500 and MYCCH_RS17995 and MYCCH_RS05195 and MYCCH_RS28945 and MYCCH_RS12180 and MYCCH_RS17575

22. Urea-1-carboxylate amidohydrolase, EC 3.5.1.54
   H2O + 3 H+ + Allophanate → 2 CO2 + 2 NH3  (cytosol)
   Genes: MYCCH_RS01260 and MYCCH_RS01255